AGORA2 Dorea formicigenerans ATCC 27755: Fatty acid oxidation
Organism: Dorea formicigenerans ATCC 27755
3 reactions and 4 genes.

reaction | equation | compartment | EC | gene rule | PMID
ACCOAC: Acetyl Coenzyme A Carboxylase | Acetyl-CoA + ATP + Bicarbonate => ADP + H+ + Malonyl-CoA + phosphate | cytosol | 6.4.1.2 | g.1356.peg.208 | -
MCOATA: Malonyl Coenzyme A-Acp Transacylase | acyl carrier protein + Malonyl-CoA <=> CoA + Malonyl-[acyl-carrier protein] | cytosol | 2.3.1.85 | g.1356.peg.893 | -
ACOATA: Acetyl Coenzyme A Acp Transacylase | acyl carrier protein + Acetyl-CoA <=> Acetyl-ACP + CoA | cytosol | 2.3.1.38 | g.1356.peg.504 and g.1356.peg.615 | -

Genes: g.1356.peg.208, g.1356.peg.504, g.1356.peg.615, g.1356.peg.893